Pathway: Ubiquinone and other terpenoid-quinone biosynthesis - Nonlabens sp. MIC269
KEGG pathway nom00130
Organism: Nonlabens sp. MIC269 (Prokaryotes > Bacteria > Bacteroidota > Nonlabens)
The steps and any description are KEGG's general ones. This genome's genes are matched to them by orthology.
Class: Metabolism > Metabolism of cofactors and vitamins

Menaquinone biosynthesis, chorismate (+ polyprenyl-PP) => menaquinol (module M00116, partly present)
(1) Chorismate <=> Isochorismate (R01717, EC 5.4.4.2). Catalysed by isochorismate synthase: AAT17_12345.
(2) Isochorismate => 2-Succinyl-5-enolpyruvyl-6-hydroxy-3-cyclohexene-1-carboxylate. Isochorismate + 2-Oxoglutarate <=> 2-Succinyl-5-enolpyruvyl-6-hydroxy-3-cyclohexene-1-carboxylate + CO2 (R08165, EC 2.2.1.9). Catalysed by 2-succinyl-5-enolpyruvyl-6-hydroxy-3-cyclohexene-1-carboxylate synthase: AAT17_12350.
(3) 2-Succinyl-5-enolpyruvyl-6-hydroxy-3-cyclohexene-1-carboxylate => (1R,6R)-6-Hydroxy-2-succinylcyclohexa-2,4-diene-1-carboxylate. Reaction R08166. No gene is listed for this step.
(4) (1R,6R)-6-Hydroxy-2-succinylcyclohexa-2,4-diene-1-carboxylate => 2-Succinylbenzoate. Reaction R04031. No gene is listed for this step.
(5) 2-Succinylbenzoate => 2-Succinylbenzoyl-CoA. ATP + 2-Succinylbenzoate + CoA <=> AMP + Diphosphate + 2-Succinylbenzoyl-CoA (R04030, EC 6.2.1.26). Catalysed by o-succinylbenzoate---CoA ligase: AAT17_03560.
(6) 2-Succinylbenzoyl-CoA <=> 1,4-Dihydroxy-2-naphthoyl-CoA. 2-Succinylbenzoyl-CoA <=> 1,4-Dihydroxy-2-naphthoyl-CoA + H2O (R07263, EC 4.1.3.36). Catalysed by naphthoate synthase: AAT17_12380.
(7) 1,4-Dihydroxy-2-naphthoyl-CoA => 1,4-Dihydroxy-2-naphthoate. 1,4-Dihydroxy-2-naphthoyl-CoA + H2O <=> 1,4-Dihydroxy-2-naphthoate + CoA (R07262, EC 3.1.2.28). Catalysed by 1,4-dihydroxy-2-naphthoyl-CoA hydrolase: AAT17_12340.
(8) 1,4-Dihydroxy-2-naphthoate + all-trans-Polyprenyl diphosphate => Demethylmenaquinol. all-trans-Polyprenyl diphosphate + 1,4-Dihydroxy-2-naphthoate <=> Demethylmenaquinol + Diphosphate + CO2 (R10757, EC 2.5.1.74). Catalysed by 1,4-dihydroxy-2-naphthoate polyprenyltransferase: AAT17_01760.
(9) Demethylmenaquinol => Menaquinol. Demethylmenaquinol + S-Adenosyl-L-methionine <=> Menaquinol + S-Adenosyl-L-homocysteine (R09736, EC 2.1.1.163). Catalysed by demethylmenaquinone methyltransferase / 2-methoxy-6-polyprenyl-1,4-benzoquinol methylase: AAT17_05285.

Further reactions
- 2-Methoxy-6-all-trans-polyprenyl-1,4-benzoquinol => 5-Methoxy-2-methyl-3-(all-trans-polyprenyl)benzene-1,4-diol. S-Adenosyl-L-methionine + 2-Methoxy-6-all-trans-polyprenyl-1,4-benzoquinol <=> S-Adenosyl-L-homocysteine + 5-Methoxy-2-methyl-3-(all-trans-polyprenyl)benzene-1,4-diol (R09737, EC 2.1.1.201). Catalysed by demethylmenaquinone methyltransferase / 2-methoxy-6-polyprenyl-1,4-benzoquinol methylase: AAT17_05285.
- 3-(4-Hydroxyphenyl)pyruvate => Homogentisate. 3-(4-Hydroxyphenyl)pyruvate + Oxygen <=> Homogentisate + CO2 (R02521, EC 1.13.11.27). Catalysed by 4-hydroxyphenylpyruvate dioxygenase: AAT17_05925.
- 2-Polyprenyl-6-methoxy-1,4-benzoquinone + S-Adenosyl-L-methionine <=> 2-Polyprenyl-3-methyl-6-methoxy-1,4-benzoquinone + S-Adenosyl-L-homocysteine (R08774). Catalysed by demethylmenaquinone methyltransferase / 2-methoxy-6-polyprenyl-1,4-benzoquinol methylase: AAT17_05285.
